D-Allulose Degradation (SMP0343889)

Organism: Haemophilus influenzae PittEE
Category: Metabolite Pathway / Metabolic
Propagated by homology from SMP0000845

Summary:
D-allose can be used as source of carbon for E.coli. D-allose is imported into E.coli by D-allose ABC transporter without phosphorylation. Allose-6-phosphate isomerase and allulose-6-phosphate 3-epimerase catalyze the remaining reactions resulting in D-allulose 6 phosphate and Beta-D-fructofuranose 6-phosphate respectively. Once Beta D fructofuranose 6-phosphate is synthesized, it can be used in the glycolysis and pyruvatedehydrogenase pathway.